AGORA2 Escherichia coli P0299438 11: Biotin metabolism
Organism: Escherichia coli P0299438 11
17 reactions and 9 genes.

1. 8-amino-7-oxononanoate synthase (AOXSr), EC 2.3.1.47
   L-alanine + proton + Pimeloyl-CoA <-> 8-Amino-7-oxononanoate + Carbon dioxide + Coenzyme A  (cytosol)
   MetaNetX MNXR733

2. adenosylmethionine-8-amino-7-oxononanoate transaminase (AMAOTr), EC 2.6.1.62
   8-Amino-7-oxononanoate + S-Adenosyl-L-methionine <-> S-Adenosyl-4-methylthio-2-oxobutanoate + 7,8-Diaminononanoate  (cytosol)
   Genes: 1116046.3.846.peg
   MetaNetX MNXR700

3. dethiobiotin synthase (DBTS), EC 6.3.3.3
   ATP + Carbon dioxide + 7,8-Diaminononanoate -> ADP + Dethiobiotin + 3 proton + hydrogenphosphate  (cytosol)
   Genes: 1116046.3.1682.peg or 1116046.3.850.peg
   MetaNetX MNXR1455

4. Biotin synthase (BTS4), EC 2.8.1.6
   S-Adenosyl-L-methionine + Dethiobiotin + Sulfur -> Biotin + 5-Deoxyadenosine + proton + L-methionine  (cytosol)
   Genes: 1116046.3.847.peg
   MetaNetX MNXR81823

5. Biotin sulfoxide reductase (BSORx), EC 1.-.-.-
   d-biotin d-sulfoxide + proton + Nicotinamide adenine dinucleotide - reduced -> Biotin + Water + Nicotinamide adenine dinucleotide  (cytosol)
   Genes: ECP029943811_RS19635
   MetaNetX MNXR26767

6. Biotin sulfoxide reductase (BSORy), EC 1.-.-.-
   d-biotin d-sulfoxide + proton + Nicotinamide adenine dinucleotide phosphate - reduced -> Biotin + Water + Nicotinamide adenine dinucleotide phosphate  (cytosol)
   Genes: ECP029943811_RS19635
   MetaNetX MNXR26768

7. biotin-carboxyl-carrier-protein:carbon-dioxide ligase (ADP-forming) (BTNCLi)
   Holocarboxylase (biotin covalent bound to Lys residue of apoC) + ATP + Bicarbonate -> ADP + Carboxybiotin-carboxyl-carrier protein + proton + hydrogenphosphate  (cytosol)
   Genes: ECP029943811_RS18400 and unknown gene and ECP029943811_RS22285 and ECP029943811_RS18395

8. Malonyl-CoA methyltransferase BioC (MALCOAMT), EC 2.1.1.197
   S-Adenosyl-L-methionine + Malonyl-CoA -> S-Adenosyl-L-homocysteine + Malonyl-CoA methyl ester  (cytosol)

9. Malonyl-CoA condensation catalyzed by FabH (MALCOACD)
   proton + Malonyl-[acyl-carrier protein] + Malonyl-CoA methyl ester -> 3-ketoglutaryl-ACP methyl ester + Carbon dioxide + Coenzyme A  (cytosol)

10. 3-ketoacyl-ACP-reductase (FabG) (3OAACPR1)
   3-ketoglutaryl-ACP methyl ester + proton + Nicotinamide adenine dinucleotide phosphate - reduced -> 3-hydroxyglutaryl-ACP methyl ester + Nicotinamide adenine dinucleotide phosphate  (cytosol)

11. 3-hydroxyacyl-ACP-dehydratase (FabZ) (3HACPR1)
   3-hydroxyglutaryl-ACP methyl ester -> Enoylglutaryl-ACP methyl ester + Water  (cytosol)

12. Enoyl-ACP-reductase (FabI) (EACPR1)
   Enoylglutaryl-ACP methyl ester + proton + Nicotinamide adenine dinucleotide phosphate - reduced -> Glutaryl-ACP methyl ester + Nicotinamide adenine dinucleotide phosphate  (cytosol)

13. Glutaryl-ACP condensation catalyzed by FabB or FabF (GACPCD)
   Glutaryl-ACP methyl ester + proton + Malonyl-[acyl-carrier protein] -> 3-ketopimeloyl-ACP methyl ester + acyl carrier protein + Carbon dioxide  (cytosol)

14. 3-ketoacyl-ACP-reductase (FabG) (3OAACPR2)
   3-ketopimeloyl-ACP methyl ester + proton + Nicotinamide adenine dinucleotide phosphate - reduced -> 3-hydroxypimeloyl-ACP methyl ester + Nicotinamide adenine dinucleotide phosphate  (cytosol)

15. 3-hydroxyacyl-ACP-dehydratase (FabZ) (3HACPR2)
   3-hydroxypimeloyl-ACP methyl ester -> Enoylpimeloyl-ACP methyl ester + Water  (cytosol)

16. Enoyl-ACP-reductase (FabI) (EACPR2)
   Enoylpimeloyl-ACP methyl ester + proton + Nicotinamide adenine dinucleotide phosphate - reduced -> Nicotinamide adenine dinucleotide phosphate + Pimeloyl-ACP methyl ester  (cytosol)

17. Cleavage of ester from pimeloyl-ACP methyl ester (BioH) (PMACPME), EC 3.1.1.85
   Water + Pimeloyl-ACP methyl ester -> proton + methanol + Pimeloyl-ACP  (cytosol)
   Genes: 1116046.3.3700_4.peg